# Cardiolipin Biosynthesis CL(i-12:0/a-17:0/a-17:0/i-20:0) (SMP0050159, PW051067)

Organism: Homo sapiens
Category: Disease

## Description
Cardiolipin (CL) is an important component of the inner mitochondrial membrane where it constitutes about 20% of the total lipid composition. It is essential for the optimal function of numerous enzymes that are involved in mitochondrial energy metabolism. (Wikipedia) Cardiolipin biosynthesis occurs mainly in the mitochondria, but there also exists an alternative synthesis route for CDP-diacylglycerol that takes place in the endoplasmic reticulum. This second route may supplement this pathway. All membrane-localized enzymes are coloured dark green in the image. First, dihydroxyacetone phosphate (or glycerone phosphate) from glycolysis is used by the cytosolic enzyme glycerol-3-phosphate dehydrogenase [NAD(+)] to synthesize sn-glycerol 3-phosphate. Second, the mitochondrial outer membrane enzyme glycerol-3-phosphate acyltransferase esterifies an acyl-group to the sn-1 position of sn-glycerol 3-phosphate to form 1-acyl-sn-glycerol 3-phosphate (lysophosphatidic acid or LPA). Third, the enzyme 1-acyl-sn-glycerol-3-phosphate acyltransferase converts LPA into phosphatidic acid (PA or 1,2-diacyl-sn-glycerol 3-phosphate) by esterifying an acyl-group to the sn-2 position of the glycerol backbone. PA is then transferred to the inner mitochondrial membrane to continue cardiolipin synthesis. Fourth, magnesium-dependent phosphatidate cytidylyltransferase catalyzes the conversion of PA into CDP-diacylglycerol. Fifth, CDP-diacylglycerol--glycerol-3-phosphate 3-phosphatidyltransferase synthesizes phosphatidylglycerophosphate (PGP). Sixth, phosphatidylglycerophosphatase and protein-tyrosine phosphatase dephosphorylates PGP to form phosphatidylglycerol (PG). Last, cardiolipin synthase catalyzes the synthesis of cardiolipin by transferring a phosphatidyl group from a second CDP-diacylglycerol to PG. It requires a divalent metal cation cofactor. Newly synthesized cardiolipins undergo remodeling, a process carried out by the enzyme tafazzin. A mutated tafazzin gene disrupts this post-synthetic remodeling and causes Barth syndrome (BTHS), an X-linked human disease (PMID: 16973164). BTHS patients seem to lack acyl specificity and consequently, many potential cardiolipin species can exist (PMID: 16226238).

## Reactions
1. NADH + Dihydroxyacetone phosphate + Hydrogen Ion => NAD + Glycerol 3-phosphate; enzyme: Glycerol-3-phosphate dehydrogenase [NAD(+)], cytoplasmic (GPD1)
2. Isododecanoyl-CoA + Glycerol 3-phosphate => Coenzyme A + LPA(i-12:0/0:0); enzyme: Glycerol-3-phosphate acyltransferase 1, mitochondrial (GPAM)
3. LPA(i-12:0/0:0) + Anteisoheptadecanoyl-CoA => Coenzyme A + PA(i-12:0/a-17:0); enzyme: 1-acyl-sn-glycerol-3-phosphate acyltransferase epsilon (AGPAT5)
4. Cytidine triphosphate + PA(i-12:0/a-17:0) => CDP-DG(i-12:0/a-17:0) + Pyrophosphate; enzyme: Phosphatidate cytidylyltransferase 2 (CDS2); EC 2.7.7.41
5. CDP-DG(i-12:0/a-17:0) + Glycerol 3-phosphate => Cytidine monophosphate + PGP(i-12:0/a-17:0); enzyme: CDP-diacylglycerol--glycerol-3-phosphate 3-phosphatidyltransferase, mitochondrial (PGS1); EC 2.7.8.5
6. Water + PGP(i-12:0/a-17:0) => Phosphate + PG(i-12:0/a-17:0); enzyme: Phosphatidylglycerophosphatase and protein-tyrosine phosphatase 1 (PTPMT1)
7. CDP-DG(a-17:0/i-20:0) + PG(i-12:0/a-17:0) => CL(i-12:0/a-17:0/a-17:0/i-20:0) + Cytidine monophosphate; enzyme: Cardiolipin synthase (CRLS1)

## Linked pathways
Glycolysis via Dihydroxyacetone phosphate

## Proteins
Phosphatidate cytidylyltransferase 2 (CDS2, O95674); Cardiolipin synthase (CRLS1, Q9UJA2); CDP-diacylglycerol--glycerol-3-phosphate 3-phosphatidyltransferase, mitochondrial (PGS1, Q32NB8); Glycerol-3-phosphate acyltransferase 1, mitochondrial (GPAM, Q9HCL2); Glycerol-3-phosphate dehydrogenase [NAD(+)], cytoplasmic (GPD1, P21695); Phosphatidylglycerophosphatase and protein-tyrosine phosphatase 1 (PTPMT1, Q8WUK0); 1-acyl-sn-glycerol-3-phosphate acyltransferase epsilon (AGPAT5, Q9NUQ2)

## Metabolites
Anteisoheptadecanoyl-CoA; CDP-DG(a-17:0/i-20:0); CDP-DG(i-12:0/a-17:0); CL(i-12:0/a-17:0/a-17:0/i-20:0); Coenzyme A; Cytidine monophosphate; Cytidine triphosphate; Dihydroxyacetone phosphate; Glycerol 3-phosphate; Hydrogen Ion; Isododecanoyl-CoA; LPA(i-12:0/0:0); NAD; NADH; PA(i-12:0/a-17:0); PG(i-12:0/a-17:0); PGP(i-12:0/a-17:0); Phosphate; Pyrophosphate; Water

## References
PMID 16678169, PMID 21173190, PMID 22409430, PMID 18238778, PMID 16460752, PMID 24549054, PMID 7772607, PMID 14702039, PMID 17974005